One subsystem of Path2Models BMID000000141737, a genome-scale metabolic model of Francisella tularensis subsp. holarctica (strain FTNF002-00 / FTA): 1 reaction and 1 gene.
The model assigns no subsystems; reactions are grouped by the KEGG pathway of their KEGG reaction, so a group may be only a fragment of its pathway. Arrows are two-way because the pipeline did not curate directions.

- H2O + 4-nitrophenyl phosphate <=> H(+) + 4-nitrophenolate + phosphate in the intracellular. 4-Nitrophenyl phosphate phosphohydrolase (EC 3.1.3.1, 3.1.3.2, 3.1.3.41), encoded by FTA_0038.

Subsystem: Aminobenzoate degradation